AGORA2 Cutibacterium acnes HL045PA1: Glycerophospholipid metabolism (part 2 of 2)
Organism: Cutibacterium acnes HL045PA1
159 reactions and 67 genes.

91. 1-hexadec-7-enoyl-sn-glycerol 3-phosphate O-acyltransferase (n-C16:1), EC 2.3.1.51
   1-hexadec-9-enoyl-sn-glycerol 3-phosphate + cis-hexadec-9-enoyl-[acyl-carrier protein] (n-C16:1) → acyl carrier protein + 1,2-dihexadec-9-enoyl-sn-glycerol 3-phosphate  (cytosol)
   Genes: HMPREF9566_RS01230 or WP_002515343.1 or HMPREF9566_RS10095 or WP_002520380.1 or WP_002516511.1 or HMPREF9566_RS04115 or WP_002516470.1
   MetaNetX MNXR81585

92. CDP-diacylglycerol synthetase (n-C16:1), EC 2.7.7.41
   CTP + H+ + 1,2-dihexadec-9-enoyl-sn-glycerol 3-phosphate → CDP-1,2-dihexadec-9-enoylglycerol + Diphosphate  (cytosol)
   Genes: HMPREF9566_RS05460 or WP_002516978.1
   MetaNetX MNXR68652

93. 1-octadec-7-enoyl-sn-glycerol 3-phosphate O-acyltransferase (n-C18:1), EC 2.3.1.51
   1-octadec-11-enoyl-sn-glycerol 3-phosphate + cis-octadec-11-enoyl-[acyl-carrier protein] (n-C18:1) → acyl carrier protein + 1,2-dioctadec-11-enoyl-sn-glycerol 3-phosphate  (cytosol)
   Genes: HMPREF9566_RS01230 or WP_002515343.1 or WP_002520380.1 or HMPREF9566_RS10095 or WP_002516511.1 or WP_002516470.1 or HMPREF9566_RS04115
   MetaNetX MNXR81588

94. CDP-diacylglycerol synthetase (n-C18:1), EC 2.7.7.41
   CTP + H+ + 1,2-dioctadec-11-enoyl-sn-glycerol 3-phosphate → CDP-1,2-dioctadec-11-enoylglycerol + Diphosphate  (cytosol)
   Genes: WP_002516978.1 or HMPREF9566_RS05460
   MetaNetX MNXR68654

95. N-Acyl-L-amino-acid amidohydrolase
   N-Acyl-L-amino acid + H2O ⇌ R total + H+ + L-2-Amino acid  (cytosol)
   Genes: WP_002520340.1

96. 1,2-Diacyl-3-beta-D-galactosyl-sn-glycerol acylhydrolase
   D-Galactosyldiacylglycerol + 2 H2O ⇌ Galactosylglycerol + 2 R total + 2 H+  (cytosol)
   Genes: WP_002517648.1 or WP_002519692.1 or WP_002519630.1

97. 6-carboxyhexanoate-CoA ligase, EC 6.2.1.14
   ATP + CoA + Pimelate → AMP + Pimeloyl-CoA + Diphosphate  (cytosol)
   MetaNetX MNXR1141

98. diacylglycerol kinase (n-C12:0), EC 2.7.1.107
   1,2-Diacyl-sn-glycerol (didodecanoyl, n-C12:0) + ATP → ADP + H+ + 1,2-didodecanoyl-sn-glycerol 3-phosphate  (cytosol)
   Genes: WP_002515033.1 or WP_002516137.1
   MetaNetX MNXR94179

99. diacylglycerol kinase (n-C14:0), EC 2.7.1.107
   1,2-Diacyl-sn-glycerol (ditetradecanoyl, n-C14:0) + ATP → ADP + H+ + 1,2-ditetradecanoyl-sn-glycerol 3-phosphate  (cytosol)
   Genes: WP_002515033.1 or WP_002516137.1
   MetaNetX MNXR94180

100. diacylglycerol kinase (n-C14:1), EC 2.7.1.107
   1,2-Diacyl-sn-glycerol (ditetradec-7-enoyl, n-C14:1) + ATP → ADP + H+ + 1,2-ditetradec-7-enoyl-sn-glycerol 3-phosphate  (cytosol)
   Genes: WP_002515033.1 or WP_002516137.1
   MetaNetX MNXR94181

101. diacylglycerol kinase (n-C16:0), EC 2.7.1.107
   1,2-Diacyl-sn-glycerol (dihexadecanoyl, n-C16:0) + ATP → ADP + H+ + 1,2-dihexadecanoyl-sn-glycerol 3-phosphate  (cytosol)
   Genes: WP_002516137.1 or WP_002515033.1
   MetaNetX MNXR82117

102. diacylglycerol kinase (n-C16:1), EC 2.7.1.107
   1,2-Diacyl-sn-glycerol (dihexadec-9-enoyl, n-C16:1) + ATP → ADP + H+ + 1,2-dihexadec-9-enoyl-sn-glycerol 3-phosphate  (cytosol)
   Genes: WP_002515033.1 or WP_002516137.1
   MetaNetX MNXR94182

103. diacylglycerol kinase (n-C18:1), EC 2.7.1.107
   1,2-Diacyl-sn-glycerol (dioctadec-11-enoyl, n-C18:1) + ATP → ADP + H+ + 1,2-dioctadec-11-enoyl-sn-glycerol 3-phosphate  (cytosol)
   Genes: WP_002516137.1 or WP_002515033.1
   MetaNetX MNXR94184

104. Ethanolamine-Phosphate Cytidylyltransferase, EC 2.7.7.14
   (2-Aminoethyl)phosphonate + CTP + H+ → CMP-2-aminoethylphosphonate + Diphosphate  (cytosol)
   Genes: HMPREF9566_RS03590

105. Glycerophosphodiester Phosphodiesterase (Glycerophosphocholine), EC 3.1.4.2, 3.1.4.46
   sn-Glycero-3-phosphocholine + H2O → Choline + Glycerol 3-phosphate + H+  (cytosol)
   Genes: WP_002516074.1 or HMPREF9566_RS01755 or WP_002517875.1 or HMPREF9566_RS00805 or WP_002520352.1
   Rhea 16064; KEGG R01030; MetaNetX MNXR100410

106. Choline dehydrogenase (NADP)
   Choline + NADP+ ⇌ betaine aldehyde + H+ + NADPH  (cytosol)
   Genes: HMPREF9566_RS09470 or HMPREF9566_RS10660 or WP_002520445.1 or WP_002520084.1 or HMPREF9566_RS06865 or HMPREF9566_RS02490

107. Phosphatidylcholine:Sterol O-Acyltransferase, EC 2.3.1.43
   cholesterol + Phosphatidylcholine → lysophosphatidylcholine + cholesterol ester  (cytosol)
   Genes: WP_002520594.1 or HMPREF9566_RS00925
   Rhea 21207; KEGG R02114

108. Lysolecithin 2,3-acylmutase
   2-Acyl-Sn-Glycero-3-Phosphocholine ⇌ lysophosphatidylcholine  (cytosol)
   Genes: WP_002520613.1 or HMPREF9566_RS00640

109. anteisopentadecanoyl-Diacylglycerol kinase, EC 2.7.1.107
   1,2-Dianteisopentadecanoyl-sn-glycerol + ATP → ADP + H+ + 1,2-dianteisopentadecanoyl-sn-glycerol 3-phosphate (12-methyl-tetradecanoyl, anteiso-C15)  (cytosol)
   Genes: WP_002516137.1 or WP_002515033.1
   MetaNetX MNXR28714

110. isohexadecanoyl-Diacylglycerol kinase, EC 2.7.1.107
   1,2-Diisohexadecanoyl-sn-glycerol + ATP → ADP + H+ + 1,2-diisohexadecanoyl-sn-glycerol 3-phosphate (14-methyl-pentadecanoyl, iso-C16)  (cytosol)
   Genes: WP_002515033.1 or WP_002516137.1
   MetaNetX MNXR28715

111. isopentadecanoyl-Diacylglycerol kinase, EC 2.7.1.107
   1,2-Diisopentadecanoyl-sn-glycerol + ATP → ADP + H+ + 1,2-diisopentadecanoyl-sn-glycerol 3-phosphate (13-methyl-tetradecanoyl, iso-C15)  (cytosol)
   Genes: WP_002515033.1 or WP_002516137.1
   MetaNetX MNXR28713

112. isotetradecanoyl-Diacylglycerol kinase, EC 2.7.1.107
   1,2-Diisotetradecanoyl-sn-glycerol + ATP → ADP + H+ + 1,2-diisotetradecanoyl-sn-glycerol 3-phosphate (12-methyl-tridecanoyl, iso-C14)  (cytosol)
   Genes: WP_002516137.1 or WP_002515033.1
   MetaNetX MNXR28712

113. Lysophospholipase L1 (2-acylglycerophosphotidate, n-C12:0), EC 3.1.1.5
   1-acyl-sn-glycerol 3-phosphate(2-) + H2O → laurate + Glycerol 3-phosphate + H+  (cytosol)
   Genes: (HMPREF9566_RS06470 or HMPREF9566_RS04745 or WP_002520207.1 or WP_074022619.1 or WP_002515422.1 or HMPREF9566_RS04740) or (HMPREF9566_RS05945 or HMPREF9566_RS05935 or HMPREF9566_RS11110 or HMPREF9566_RS05940 or HMPREF9566_RS11115)
   MetaNetX MNXR3269

114. Lysophospholipase L1 (2-acylglycerophosphotidate, n-C14:0), EC 3.1.1.5
   1-tetradecanoyl-sn-glycerol 3-phosphate + H2O → Glycerol 3-phosphate + H+ + tetradecanoate (n-C14:0)  (cytosol)
   Genes: (HMPREF9566_RS04745 or HMPREF9566_RS06470 or HMPREF9566_RS04740 or WP_074022619.1 or WP_002520207.1 or WP_002515422.1) or (HMPREF9566_RS05945 or HMPREF9566_RS11110 or HMPREF9566_RS05935 or HMPREF9566_RS05940 or HMPREF9566_RS11115)
   MetaNetX MNXR3270

115. Lysophospholipase L1 (2-acylglycerophosphotidate, n-C14:1), EC 3.1.1.5
   1-tetradec-7-enoyl-sn-glycerol 3-phosphate + H2O → Glycerol 3-phosphate + H+ + tetradecenoate (n-C14:1)  (cytosol)
   Genes: (HMPREF9566_RS06470 or HMPREF9566_RS04745 or WP_002520207.1 or WP_074022619.1 or WP_002515422.1 or HMPREF9566_RS04740) or (HMPREF9566_RS05945 or HMPREF9566_RS11110 or HMPREF9566_RS05935 or HMPREF9566_RS05940 or HMPREF9566_RS11115)
   MetaNetX MNXR69333

116. Lysophospholipase L1 (2-acylglycerophosphotidate, n-C16:0), EC 3.1.1.5
   1-hexadecanoyl-sn-glycerol 3-phosphate + H2O → Glycerol 3-phosphate + H+ + Hexadecanoate (n-C16:0)  (cytosol)
   Genes: (HMPREF9566_RS04745 or HMPREF9566_RS06470 or HMPREF9566_RS04740 or WP_074022619.1 or WP_002520207.1 or WP_002515422.1) or (HMPREF9566_RS05945 or HMPREF9566_RS05935 or HMPREF9566_RS11110 or HMPREF9566_RS05940 or HMPREF9566_RS11115)
   MetaNetX MNXR69334

117. Lysophospholipase L1 (2-acylglycerophosphotidate, n-C16:1), EC 3.1.1.5
   1-hexadec-9-enoyl-sn-glycerol 3-phosphate + H2O → Glycerol 3-phosphate + H+ + Hexadecenoate (n-C16:1)  (cytosol)
   Genes: (HMPREF9566_RS06470 or HMPREF9566_RS04745 or WP_002515422.1 or WP_002520207.1 or WP_074022619.1 or HMPREF9566_RS04740) or (HMPREF9566_RS05940 or HMPREF9566_RS11115 or HMPREF9566_RS05945 or HMPREF9566_RS05935 or HMPREF9566_RS11110)
   MetaNetX MNXR80380

118. Lysophospholipase L1 (2-acylglycerophosphotidate, n-C18:1), EC 3.1.1.5
   1-octadec-11-enoyl-sn-glycerol 3-phosphate + H2O → Glycerol 3-phosphate + H+ + octadecenoate (n-C18:1)  (cytosol)
   Genes: (HMPREF9566_RS06470 or HMPREF9566_RS04745 or WP_002520207.1 or WP_074022619.1 or WP_002515422.1 or HMPREF9566_RS04740) or (HMPREF9566_RS05945 or HMPREF9566_RS05935 or HMPREF9566_RS11110 or HMPREF9566_RS05940 or HMPREF9566_RS11115)
   MetaNetX MNXR69337

119. Lysophospholipase L1 (2-acylglycerophosphoethanolamine, n-C12:0), EC 3.1.1.5
   1-Acyl-sn-glycero-3-phosphoethanolamine (n-C12:0) + H2O → laurate + sn-Glycero-3-phosphoethanolamine + H+  (cytosol)
   Genes: (HMPREF9566_RS04740 or WP_002515422.1 or WP_074022619.1 or WP_002520207.1 or HMPREF9566_RS04745 or HMPREF9566_RS06470) or (HMPREF9566_RS05945 or HMPREF9566_RS05935 or HMPREF9566_RS11110 or HMPREF9566_RS05940 or HMPREF9566_RS11115)
   MetaNetX MNXR94194

120. Glycerophosphodiester phosphodiesterase (Glycerophosphoethanolamine), EC 3.1.4.46
   sn-Glycero-3-phosphoethanolamine + H2O → Ethanolamine + Glycerol 3-phosphate + H+  (cytosol)
   Genes: HMPREF9566_RS01755 or WP_002517875.1 or HMPREF9566_RS00805 or WP_002520352.1 or WP_002516074.1
   MetaNetX MNXR2803

121. Lysophospholipase L1 (2-acylglycerophosphoethanolamine, n-C14:0), EC 3.1.1.5
   1-Acyl-sn-glycero-3-phosphoethanolamine (n-C14:0) + H2O → sn-Glycero-3-phosphoethanolamine + H+ + tetradecanoate (n-C14:0)  (cytosol)
   Genes: (HMPREF9566_RS04745 or HMPREF9566_RS06470 or HMPREF9566_RS04740 or WP_074022619.1 or WP_002520207.1 or WP_002515422.1) or (HMPREF9566_RS11110 or HMPREF9566_RS05935 or HMPREF9566_RS05945 or HMPREF9566_RS11115 or HMPREF9566_RS05940)
   MetaNetX MNXR3277

122. Lysophospholipase L1 (2-acylglycerophosphoethanolamine, n-C14:1), EC 3.1.1.5
   1-Acyl-sn-glycero-3-phosphoethanolamine (n-C14:1) + H2O → sn-Glycero-3-phosphoethanolamine + H+ + tetradecenoate (n-C14:1)  (cytosol)
   Genes: (HMPREF9566_RS04745 or HMPREF9566_RS06470 or HMPREF9566_RS04740 or WP_002520207.1 or WP_074022619.1 or WP_002515422.1) or (HMPREF9566_RS05945 or HMPREF9566_RS05935 or HMPREF9566_RS11110 or HMPREF9566_RS05940 or HMPREF9566_RS11115)
   MetaNetX MNXR94195

123. Lysophospholipase L1 (2-acylglycerophosphoethanolamine, n-C16:0), EC 3.1.1.5
   1-Acyl-sn-glycero-3-phosphoethanolamine (n-C16:0) + H2O → sn-Glycero-3-phosphoethanolamine + H+ + Hexadecanoate (n-C16:0)  (cytosol)
   Genes: (WP_002515422.1 or WP_002520207.1 or WP_074022619.1 or HMPREF9566_RS04740 or HMPREF9566_RS06470 or HMPREF9566_RS04745) or (HMPREF9566_RS05935 or HMPREF9566_RS11110 or HMPREF9566_RS05945 or HMPREF9566_RS11115 or HMPREF9566_RS05940)
   MetaNetX MNXR3279

124. Lysophospholipase L1 (2-acylglycerophosphoethanolamine, n-C16:1), EC 3.1.1.5
   1-Acyl-sn-glycero-3-phosphoethanolamine (n-C16:1) + H2O → sn-Glycero-3-phosphoethanolamine + H+ + Hexadecenoate (n-C16:1)  (cytosol)
   Genes: (WP_002515422.1 or WP_002520207.1 or WP_074022619.1 or HMPREF9566_RS04740 or HMPREF9566_RS06470 or HMPREF9566_RS04745) or (HMPREF9566_RS11110 or HMPREF9566_RS05935 or HMPREF9566_RS05945 or HMPREF9566_RS11115 or HMPREF9566_RS05940)
   MetaNetX MNXR94196

125. Lysophospholipase L1 (2-acylglycerophosphoethanolamine, n-C18:0), EC 3.1.1.5
   1-Acyl-sn-glycero-3-phosphoethanolamine (n-C18:0) + H2O → sn-Glycero-3-phosphoethanolamine + H+ + octadecanoate (n-C18:0)  (cytosol)
   Genes: (HMPREF9566_RS06470 or HMPREF9566_RS04745 or WP_002520207.1 or WP_074022619.1 or WP_002515422.1 or HMPREF9566_RS04740) or (HMPREF9566_RS05940 or HMPREF9566_RS11115 or HMPREF9566_RS05945 or HMPREF9566_RS05935 or HMPREF9566_RS11110)
   MetaNetX MNXR80382

126. Lysophospholipase L1 (2-acylglycerophosphoethanolamine, n-C18:1), EC 3.1.1.5
   1-Acyl-sn-glycero-3-phosphoethanolamine (n-C18:1) + H2O → sn-Glycero-3-phosphoethanolamine + H+ + octadecenoate (n-C18:1)  (cytosol)
   Genes: (HMPREF9566_RS04740 or WP_074022619.1 or WP_002520207.1 or WP_002515422.1 or HMPREF9566_RS04745 or HMPREF9566_RS06470) or (HMPREF9566_RS11110 or HMPREF9566_RS05935 or HMPREF9566_RS05945 or HMPREF9566_RS11115 or HMPREF9566_RS05940)
   MetaNetX MNXR80383

127. Lysophospholipase L1 (2-acylglycerophosphoglycerol, n-C12:0), EC 3.1.1.5
   1-Acyl-sn-glycero-3-phosphoglycerol (n-C12:0) + H2O → laurate + Glycerophosphoglycerol + H+  (cytosol)
   Genes: (WP_002515422.1 or WP_002520207.1 or WP_074022619.1 or HMPREF9566_RS04740 or HMPREF9566_RS06470 or HMPREF9566_RS04745) or (HMPREF9566_RS05940 or HMPREF9566_RS11115 or HMPREF9566_RS05945 or HMPREF9566_RS05935 or HMPREF9566_RS11110)
   MetaNetX MNXR94197

128. Glycerophosphodiester phosphodiesterase (Glycerophosphoglycerol), EC 3.1.4.46
   Glycerophosphoglycerol + H2O → Glycerol 3-phosphate + Glycerol + H+  (cytosol)
   Genes: HMPREF9566_RS00805 or WP_002520352.1 or HMPREF9566_RS01755 or WP_002517875.1 or WP_002516074.1
   MetaNetX MNXR69183

129. Lysophospholipase L1 (2-acylglycerophosphoglycerol, n-C14:0), EC 3.1.1.5
   1-Acyl-sn-glycero-3-phosphoglycerol (n-C14:0) + H2O → Glycerophosphoglycerol + H+ + tetradecanoate (n-C14:0)  (cytosol)
   Genes: (WP_002520207.1 or WP_074022619.1 or WP_002515422.1 or HMPREF9566_RS04740 or HMPREF9566_RS06470 or HMPREF9566_RS04745) or (HMPREF9566_RS05945 or HMPREF9566_RS11110 or HMPREF9566_RS05935 or HMPREF9566_RS05940 or HMPREF9566_RS11115)
   MetaNetX MNXR94198

130. Lysophospholipase L1 (2-acylglycerophosphoglycerol, n-C14:1), EC 3.1.1.5
   1-Acyl-sn-glycero-3-phosphoglycerol (n-C14:1) + H2O → Glycerophosphoglycerol + H+ + tetradecenoate (n-C14:1)  (cytosol)
   Genes: (WP_002515422.1 or WP_002520207.1 or WP_074022619.1 or HMPREF9566_RS04740 or HMPREF9566_RS06470 or HMPREF9566_RS04745) or (HMPREF9566_RS11115 or HMPREF9566_RS05940 or HMPREF9566_RS11110 or HMPREF9566_RS05935 or HMPREF9566_RS05945)
   MetaNetX MNXR94199

131. Lysophospholipase L1 (2-acylglycerophosphoglycerol, n-C16:0), EC 3.1.1.5
   1-Acyl-sn-glycero-3-phosphoglycerol (n-C16:0) + H2O → Glycerophosphoglycerol + H+ + Hexadecanoate (n-C16:0)  (cytosol)
   Genes: (HMPREF9566_RS04740 or WP_002520207.1 or WP_074022619.1 or WP_002515422.1 or HMPREF9566_RS04745 or HMPREF9566_RS06470) or (HMPREF9566_RS11115 or HMPREF9566_RS05940 or HMPREF9566_RS11110 or HMPREF9566_RS05935 or HMPREF9566_RS05945)
   MetaNetX MNXR94200

132. Lysophospholipase L1 (2-acylglycerophosphoglycerol, n-C16:1), EC 3.1.1.5
   1-Acyl-sn-glycero-3-phosphoglycerol (n-C16:1) + H2O → Glycerophosphoglycerol + H+ + Hexadecenoate (n-C16:1)  (cytosol)
   Genes: (WP_002520207.1 or WP_074022619.1 or WP_002515422.1 or HMPREF9566_RS04740 or HMPREF9566_RS06470 or HMPREF9566_RS04745) or (HMPREF9566_RS05940 or HMPREF9566_RS11115 or HMPREF9566_RS05945 or HMPREF9566_RS11110 or HMPREF9566_RS05935)
   MetaNetX MNXR94201

133. Lysophospholipase L1 (2-acylglycerophosphoglycerol, n-C18:0), EC 3.1.1.5
   1-Acyl-sn-glycero-3-phosphoglycerol (n-C18:0) + H2O → Glycerophosphoglycerol + H+ + octadecanoate (n-C18:0)  (cytosol)
   Genes: (HMPREF9566_RS04740 or WP_002515422.1 or WP_074022619.1 or WP_002520207.1 or HMPREF9566_RS04745 or HMPREF9566_RS06470) or (HMPREF9566_RS05945 or HMPREF9566_RS11110 or HMPREF9566_RS05935 or HMPREF9566_RS05940 or HMPREF9566_RS11115)
   MetaNetX MNXR94202

134. Lysophospholipase L1 (2-acylglycerophosphoglycerol, n-C18:1), EC 3.1.1.5
   1-Acyl-sn-glycero-3-phosphoglycerol (n-C18:1) + H2O → Glycerophosphoglycerol + H+ + octadecenoate (n-C18:1)  (cytosol)
   Genes: (HMPREF9566_RS06470 or HMPREF9566_RS04745 or WP_002520207.1 or WP_074022619.1 or WP_002515422.1 or HMPREF9566_RS04740) or (HMPREF9566_RS05940 or HMPREF9566_RS11115 or HMPREF9566_RS05945 or HMPREF9566_RS11110 or HMPREF9566_RS05935)
   MetaNetX MNXR69346

135. Lysophospholipase L2 (2-acylglycerophosphotidate, n-C12:0), EC 3.1.1.5
   2-dodecanoyl-sn-glycerol 3-phosphate + H2O → laurate + Glycerol 3-phosphate + 2 H+  (cytosol)
   Genes: (HMPREF9566_RS04745 or HMPREF9566_RS06470 or HMPREF9566_RS04740 or WP_002515422.1 or WP_002520207.1 or WP_074022619.1) or (HMPREF9566_RS05945 or HMPREF9566_RS05935 or HMPREF9566_RS11110 or HMPREF9566_RS05940 or HMPREF9566_RS11115)
   MetaNetX MNXR69347

136. Lysophospholipase L2 (2-acylglycerophosphotidate, n-C14:0), EC 3.1.1.5
   2-tetradecanoyl-sn-glycerol 3-phosphate + H2O → Glycerol 3-phosphate + 2 H+ + tetradecanoate (n-C14:0)  (cytosol)
   Genes: (WP_002515422.1 or WP_074022619.1 or WP_002520207.1 or HMPREF9566_RS04740 or HMPREF9566_RS06470 or HMPREF9566_RS04745) or (HMPREF9566_RS05940 or HMPREF9566_RS11115 or HMPREF9566_RS05945 or HMPREF9566_RS11110 or HMPREF9566_RS05935)
   MetaNetX MNXR69348

137. Lysophospholipase L2 (2-acylglycerophosphotidate, n-C14:1), EC 3.1.1.5
   2-tetradec-7-enoyl-sn-glycerol 3-phosphate + H2O → Glycerol 3-phosphate + 2 H+ + tetradecenoate (n-C14:1)  (cytosol)
   Genes: (WP_002515422.1 or WP_074022619.1 or WP_002520207.1 or HMPREF9566_RS04740 or HMPREF9566_RS06470 or HMPREF9566_RS04745) or (HMPREF9566_RS05935 or HMPREF9566_RS11110 or HMPREF9566_RS05945 or HMPREF9566_RS11115 or HMPREF9566_RS05940)
   MetaNetX MNXR69349

138. Lysophospholipase L2 (2-acylglycerophosphotidate, n-C16:0), EC 3.1.1.5
   2-hexadecanoyl-sn-glycerol 3-phosphate + H2O → Glycerol 3-phosphate + 2 H+ + Hexadecanoate (n-C16:0)  (cytosol)
   Genes: (WP_074022619.1 or WP_002520207.1 or WP_002515422.1 or HMPREF9566_RS04740 or HMPREF9566_RS06470 or HMPREF9566_RS04745) or (HMPREF9566_RS11115 or HMPREF9566_RS05940 or HMPREF9566_RS05935 or HMPREF9566_RS11110 or HMPREF9566_RS05945)
   MetaNetX MNXR83224

139. Lysophospholipase L2 (2-acylglycerophosphotidate, n-C16:1), EC 3.1.1.5
   2-hexadec-9-enoyl-sn-glycerol 3-phosphate + H2O → Glycerol 3-phosphate + 2 H+ + Hexadecenoate (n-C16:1)  (cytosol)
   Genes: (WP_002520207.1 or WP_074022619.1 or WP_002515422.1 or HMPREF9566_RS04740 or HMPREF9566_RS06470 or HMPREF9566_RS04745) or (HMPREF9566_RS05945 or HMPREF9566_RS11110 or HMPREF9566_RS05935 or HMPREF9566_RS05940 or HMPREF9566_RS11115)
   MetaNetX MNXR80385

140. Lysophospholipase L2 (2-acylglycerophosphotidate, n-C18:0), EC 3.1.1.5
   2-octadecanoyl-sn-glycerol 3-phosphate + H2O → Glycerol 3-phosphate + 2 H+ + octadecanoate (n-C18:0)  (cytosol)
   Genes: (HMPREF9566_RS04740 or WP_002515422.1 or WP_002520207.1 or WP_074022619.1 or HMPREF9566_RS04745 or HMPREF9566_RS06470) or (HMPREF9566_RS05935 or HMPREF9566_RS11110 or HMPREF9566_RS05945 or HMPREF9566_RS11115 or HMPREF9566_RS05940)
   MetaNetX MNXR83225

141. Lysophospholipase L2 (2-acylglycerophosphotidate, n-C18:1), EC 3.1.1.5
   2-octadec-11-enoyl-sn-glycerol 3-phosphate + H2O → Glycerol 3-phosphate + 2 H+ + octadecenoate (n-C18:1)  (cytosol)
   Genes: (HMPREF9566_RS04740 or WP_002520207.1 or WP_074022619.1 or WP_002515422.1 or HMPREF9566_RS04745 or HMPREF9566_RS06470) or (HMPREF9566_RS11115 or HMPREF9566_RS05940 or HMPREF9566_RS05935 or HMPREF9566_RS11110 or HMPREF9566_RS05945)
   MetaNetX MNXR69352

142. Lysophospholipase L2 (2-acylglycerophosphoethanolamine, n-C12:0), EC 3.1.1.5
   2-Acyl-sn-glycero-3-phosphoethanolamine (n-C12:0) + H2O → laurate + sn-Glycero-3-phosphoethanolamine + H+  (cytosol)
   Genes: (HMPREF9566_RS06470 or HMPREF9566_RS04745 or WP_002520207.1 or WP_074022619.1 or WP_002515422.1 or HMPREF9566_RS04740) or (HMPREF9566_RS05940 or HMPREF9566_RS11115 or HMPREF9566_RS05945 or HMPREF9566_RS11110 or HMPREF9566_RS05935)
   MetaNetX MNXR94217

143. Lysophospholipase L2 (2-acylglycerophosphoethanolamine, n-C14:0), EC 3.1.1.5
   2-Acyl-sn-glycero-3-phosphoethanolamine (n-C14:0) + H2O → sn-Glycero-3-phosphoethanolamine + H+ + tetradecanoate (n-C14:0)  (cytosol)
   Genes: (HMPREF9566_RS04740 or WP_002515422.1 or WP_074022619.1 or WP_002520207.1 or HMPREF9566_RS04745 or HMPREF9566_RS06470) or (HMPREF9566_RS05945 or HMPREF9566_RS11110 or HMPREF9566_RS05935 or HMPREF9566_RS05940 or HMPREF9566_RS11115)
   MetaNetX MNXR3312

144. Lysophospholipase L2 (2-acylglycerophosphoethanolamine, n-C14:1), EC 3.1.1.5
   2-Acyl-sn-glycero-3-phosphoethanolamine (n-C14:1) + H2O → sn-Glycero-3-phosphoethanolamine + H+ + tetradecenoate (n-C14:1)  (cytosol)
   Genes: (HMPREF9566_RS04745 or HMPREF9566_RS06470 or HMPREF9566_RS04740 or WP_002515422.1 or WP_002520207.1 or WP_074022619.1) or (HMPREF9566_RS05945 or HMPREF9566_RS11110 or HMPREF9566_RS05935 or HMPREF9566_RS05940 or HMPREF9566_RS11115)
   MetaNetX MNXR94218

145. Lysophospholipase L2 (2-acylglycerophosphoethanolamine, n-C16:0), EC 3.1.1.5
   2-Acyl-sn-glycero-3-phosphoethanolamine (n-C16:0) + H2O → sn-Glycero-3-phosphoethanolamine + H+ + Hexadecanoate (n-C16:0)  (cytosol)
   Genes: (WP_002515422.1 or WP_074022619.1 or WP_002520207.1 or HMPREF9566_RS04740 or HMPREF9566_RS06470 or HMPREF9566_RS04745) or (HMPREF9566_RS11110 or HMPREF9566_RS05935 or HMPREF9566_RS05945 or HMPREF9566_RS11115 or HMPREF9566_RS05940)
   MetaNetX MNXR69370

146. Lysophospholipase L2 (2-acylglycerophosphoethanolamine, n-C16:1), EC 3.1.1.5
   2-Acyl-sn-glycero-3-phosphoethanolamine (n-C16:1) + H2O → sn-Glycero-3-phosphoethanolamine + H+ + Hexadecenoate (n-C16:1)  (cytosol)
   Genes: (HMPREF9566_RS04745 or HMPREF9566_RS06470 or HMPREF9566_RS04740 or WP_002515422.1 or WP_074022619.1 or WP_002520207.1) or (HMPREF9566_RS05945 or HMPREF9566_RS05935 or HMPREF9566_RS11110 or HMPREF9566_RS05940 or HMPREF9566_RS11115)
   MetaNetX MNXR94219

147. Lysophospholipase L2 (2-acylglycerophosphoethanolamine, n-C18:0), EC 3.1.1.5
   2-Acyl-sn-glycero-3-phosphoethanolamine (n-C18:0) + H2O → sn-Glycero-3-phosphoethanolamine + H+ + octadecanoate (n-C18:0)  (cytosol)
   Genes: (HMPREF9566_RS04745 or HMPREF9566_RS06470 or HMPREF9566_RS04740 or WP_074022619.1 or WP_002520207.1 or WP_002515422.1) or (HMPREF9566_RS11115 or HMPREF9566_RS05940 or HMPREF9566_RS05935 or HMPREF9566_RS11110 or HMPREF9566_RS05945)
   MetaNetX MNXR69371

148. Lysophospholipase L2 (2-acylglycerophosphoethanolamine, n-C18:1), EC 3.1.1.5
   2-Acyl-sn-glycero-3-phosphoethanolamine (n-C18:1) + H2O → sn-Glycero-3-phosphoethanolamine + H+ + octadecenoate (n-C18:1)  (cytosol)
   Genes: (HMPREF9566_RS04740 or WP_002515422.1 or WP_074022619.1 or WP_002520207.1 or HMPREF9566_RS04745 or HMPREF9566_RS06470) or (HMPREF9566_RS05940 or HMPREF9566_RS11115 or HMPREF9566_RS05945 or HMPREF9566_RS11110 or HMPREF9566_RS05935)
   MetaNetX MNXR94220

149. Lysophospholipase L2 (2-acylglycerophosphoglycerol, n-C12:0), EC 3.1.1.5
   2-Acyl-sn-glycero-3-phosphoglycerol (n-C12:0) + H2O → laurate + Glycerophosphoglycerol + H+  (cytosol)
   Genes: (HMPREF9566_RS06470 or HMPREF9566_RS04745 or WP_074022619.1 or WP_002520207.1 or WP_002515422.1 or HMPREF9566_RS04740) or (HMPREF9566_RS05940 or HMPREF9566_RS11115 or HMPREF9566_RS05945 or HMPREF9566_RS11110 or HMPREF9566_RS05935)
   MetaNetX MNXR94221

150. Lysophospholipase L2 (2-acylglycerophosphoglycerol, n-C14:0), EC 3.1.1.5
   2-Acyl-sn-glycero-3-phosphoglycerol (n-C14:0) + H2O → Glycerophosphoglycerol + H+ + tetradecanoate (n-C14:0)  (cytosol)
   Genes: (HMPREF9566_RS04740 or WP_002515422.1 or WP_074022619.1 or WP_002520207.1 or HMPREF9566_RS04745 or HMPREF9566_RS06470) or (HMPREF9566_RS11115 or HMPREF9566_RS05940 or HMPREF9566_RS05935 or HMPREF9566_RS11110 or HMPREF9566_RS05945)
   MetaNetX MNXR94222

151. Lysophospholipase L2 (2-acylglycerophosphoglycerol, n-C14:1), EC 3.1.1.5
   2-Acyl-sn-glycero-3-phosphoglycerol (n-C14:1) + H2O → Glycerophosphoglycerol + H+ + tetradecenoate (n-C14:1)  (cytosol)
   Genes: (HMPREF9566_RS04745 or HMPREF9566_RS06470 or HMPREF9566_RS04740 or WP_002515422.1 or WP_074022619.1 or WP_002520207.1) or (HMPREF9566_RS11115 or HMPREF9566_RS05940 or HMPREF9566_RS05935 or HMPREF9566_RS11110 or HMPREF9566_RS05945)
   MetaNetX MNXR94223

152. Lysophospholipase L2 (2-acylglycerophosphoglycerol, n-C16:0), EC 3.1.1.5
   2-Acyl-sn-glycero-3-phosphoglycerol (n-C16:0) + H2O → Glycerophosphoglycerol + H+ + Hexadecanoate (n-C16:0)  (cytosol)
   Genes: (HMPREF9566_RS04745 or HMPREF9566_RS06470 or HMPREF9566_RS04740 or WP_002515422.1 or WP_074022619.1 or WP_002520207.1) or (HMPREF9566_RS11110 or HMPREF9566_RS05935 or HMPREF9566_RS05945 or HMPREF9566_RS11115 or HMPREF9566_RS05940)
   MetaNetX MNXR94224

153. Lysophospholipase L2 (2-acylglycerophosphoglycerol, n-C16:1), EC 3.1.1.5
   2-Acyl-sn-glycero-3-phosphoglycerol (n-C16:1) + H2O → Glycerophosphoglycerol + H+ + Hexadecenoate (n-C16:1)  (cytosol)
   Genes: (WP_002515422.1 or WP_074022619.1 or WP_002520207.1 or HMPREF9566_RS04740 or HMPREF9566_RS06470 or HMPREF9566_RS04745) or (HMPREF9566_RS11115 or HMPREF9566_RS05940 or HMPREF9566_RS11110 or HMPREF9566_RS05935 or HMPREF9566_RS05945)
   MetaNetX MNXR94225

154. Lysophospholipase L2 (2-acylglycerophosphoglycerol, n-C18:0), EC 3.1.1.5
   2-Acyl-sn-glycero-3-phosphoglycerol (n-C18:0) + H2O → Glycerophosphoglycerol + H+ + octadecanoate (n-C18:0)  (cytosol)
   Genes: (HMPREF9566_RS06470 or HMPREF9566_RS04745 or WP_002515422.1 or WP_074022619.1 or WP_002520207.1 or HMPREF9566_RS04740) or (HMPREF9566_RS11115 or HMPREF9566_RS05940 or HMPREF9566_RS11110 or HMPREF9566_RS05935 or HMPREF9566_RS05945)
   MetaNetX MNXR94226

155. Lysophospholipase L2 (2-acylglycerophosphoglycerol, n-C18:1), EC 3.1.1.5
   2-Acyl-sn-glycero-3-phosphoglycerol (n-C18:1) + H2O → Glycerophosphoglycerol + H+ + octadecenoate (n-C18:1)  (cytosol)
   Genes: (HMPREF9566_RS06470 or HMPREF9566_RS04745 or WP_002515422.1 or WP_074022619.1 or WP_002520207.1 or HMPREF9566_RS04740) or (HMPREF9566_RS11110 or HMPREF9566_RS05935 or HMPREF9566_RS05945 or HMPREF9566_RS11115 or HMPREF9566_RS05940)
   MetaNetX MNXR94227

156. Phosphoethanolamine Cytidyltransferase, EC 2.7.7.14
   CTP + O-phosphonatoethanaminium(1-) + H+ → CDP-ethanolamine(1-) + Diphosphate  (cytosol)
   Genes: HMPREF9566_RS03590
   Rhea 24595; KEGG R02038; MetaNetX MNXR102498

157. Alkyl Acylglycerol Phosphoethanolamine Transferase
   1-alkyl 2-acylglycerol + CDP-ethanolamine(1-) + H+ → 1-alkyl 2-acylglycerol 3-phosphoethanolamine + CMP + H2O  (cytosol)
   Genes: HMPREF9566_RS03965 or WP_002520392.1

158. S-Adenosyl-L-Methionine:Ethanolamine-Phosphate N-Methyltransferase, EC 2.1.1.103
   S-Adenosyl-L-methionine + O-phosphonatoethanaminium(1-) ⇌ N-methylethanolaminium phosphate(1-) + S-Adenosyl-L-homocysteine + H+  (cytosol)
   Genes: WP_002515085.1
   KEGG R02037; MetaNetX MNXR105345

159. CTP:N-methylethanolamine-phosphate cytidylyltransferase
   N-methylethanolaminium phosphate(1-) + CTP + H+ ⇌ CDP-N-methylethanolamine + Diphosphate  (cytosol)
   Genes: HMPREF9566_RS07755 or WP_002517178.1